model (opencobra/cobratoolbox): Reactions with no subsystem
Organism: an organism or community that the file does not name
68 reactions.

1. COMBO9
   2 ATP C10H12N5O13P3 + GTP C10H12N5O14P3 + 2 H2O + Sulfate + Reduced thioredoxin => ADP C10H12N5O10P2 + AMP C10H12N5O7P + GDP C10H12N5O11P2 + 3 H+ + 2 Phosphate + Diphosphate + Sulfite + Oxidized thioredoxin

2. COMBO15
   Chorismate + glnL + 5-Phospho-alpha-D-ribose 1-diphosphate => C'-(3-Indolyl)-glycerol 3-phosphate + CO2 + gluL + H2O + Diphosphate + Pyruvate

3. BiomassEcoliGALUi
   0.05 5-Methyltetrahydrofolate + 5e-05 Acetyl-CoA + 0.488 alaL + 0.001 AMP C10H12N5O7P + 0.281 argL + 0.229 asnL + 0.229 aspL + 45.7318 ATP C10H12N5O13P3 + 0.00645 clpnEC + 6e-06 Coenzyme A + 0.126 CTP C9H12N3O14P3 + 0.087 cysL + 0.0247 DATP C10H12N5O12P3 + 0.0254 DCTP C9H12N3O13P3 + 0.0254 DGTP C10H12N5O13P3 + 0.0247 DTTP C10H13N2O14P3 + 1e-05 Flavin adenine dinucleotide oxidized + 0.003 D-Glucose 1-phosphate + 0.25 glnL + 0.25 gluL + 0.582 Glycine + 0.154 Glycogen C6H10O5 + 0.203 GTP C10H12N5O14P3 + 45.5608 H2O + 0.09 hisL + 0.276 ileL + 0.428 leuL + 0.0084 lpsEC + 0.326 lysL + 0.146 metL + 0.00215 Nicotinamide adenine dinucleotide + 5e-05 Nicotinamide adenine dinucleotide - reduced + 0.00013 Nicotinamide adenine dinucleotide phosphate + 0.0004 Nicotinamide adenine dinucleotide phosphate - reduced + 0.09675 peEC + 0.0276 peptidoEC + 0.0232 pgEC + 0.176 pheL + 0.21 proL + 0.0026 psEC + 0.035 Putrescine + 0.205 serL + 0.007 Spermidine + 3e-06 Succinyl-CoA + 0.241 thrL + 0.054 trpL + 0.131 tyrL + 0.139 UTP C9H11N2O15P3 + 0.402 valL => 45.5608 ADP C10H12N5O10P2 + 45.5573 H+ + 45.5628 Phosphate + 0.7332 Diphosphate

4. COMBO3
   Acetyl-CoA + ATP C10H12N5O13P3 + gluL => N-Acetyl-L-glutamyl 5-phosphate + ADP C10H12N5O10P2 + Coenzyme A + H+

5. COMBO34
   ATP C10H12N5O13P3 + gluL + H+ + Nicotinamide adenine dinucleotide phosphate - reduced => ADP C10H12N5O10P2 + L-Glutamate 5-semialdehyde + Nicotinamide adenine dinucleotide phosphate + Phosphate

6. COMBO47
   3-Phospho-D-glycerate + gluL + H2O + Nicotinamide adenine dinucleotide => 2-Oxoglutarate + H+ + Nicotinamide adenine dinucleotide - reduced + Phosphate + serL

7. COMBO2
   2-Oxoglutarate + H2O + Nicotinamide adenine dinucleotide + Putrescine => 4-Aminobutanoate + gluL + 2 H+ + Nicotinamide adenine dinucleotide - reduced

8. ALATAL_r
   gluL + Pyruvate => 2-Oxoglutarate + alaL

9. ALATAL
   2-Oxoglutarate + alaL => gluL + Pyruvate

10. COMBO4
   2-Oxobutanoate + 2 H+ + Nicotinamide adenine dinucleotide phosphate - reduced + Pyruvate => (S)-3-Methyl-2-oxopentanoate + CO2 + H2O + Nicotinamide adenine dinucleotide phosphate

11. COMBO5
   2 H+ + Nicotinamide adenine dinucleotide phosphate - reduced + 2 Pyruvate => (R)-2,3-Dihydroxy-3-methylbutanoate + CO2 + Nicotinamide adenine dinucleotide phosphate

12. COMBO26
   L-Aspartate 4-semialdehyde + Nicotinamide adenine dinucleotide phosphate - reduced + Pyruvate + Succinyl-CoA => Coenzyme A + H2O + Nicotinamide adenine dinucleotide phosphate + N-Succinyl-2-L-amino-6-oxoheptanedioate

13. LDHD_r
   H+ + Nicotinamide adenine dinucleotide - reduced + Pyruvate => lacD + Nicotinamide adenine dinucleotide

14. LDHD
   lacD + Nicotinamide adenine dinucleotide => H+ + Nicotinamide adenine dinucleotide - reduced + Pyruvate

15. LDHD2
   lacD + Ubiquinone-8 => Pyruvate + Ubiquinol-8

16. DLACt2_r
   H+ + lacD => he + lacDe

17. DLACt2
   he + lacDe => H+ + lacD

18. FUMt22
   fume + 2 he => Fumarate + 2 H+

19. rFUM
   Fumarate + H2O => malL

20. rFUM_r
   malL => Fumarate + H2O

21. FUMt23
   fume + 3 he => Fumarate + 3 H+

22. LLACt2r
   he + lacLe => H+ + lacL

23. LLACD2
   lacL + Ubiquinone-8 => Pyruvate + Ubiquinol-8

24. LLACD3
   lacL + Menaquinone 8 => Menaquinol 8 + Pyruvate

25. LLACt2r_r
   H+ + lacL => he + lacLe

26. NAt31
   Sodium + he <=> H+ + na1e

27. NAt315
   2 Sodium + 3 he => 3 H+ + 2 na1e

28. NAt32
   Sodium + 2 he => 2 H+ + na1e

29. SUCCt22
   2 he + succe => 2 H+ + Succinate

30. SUCCt2b
   H+ + Succinate => he + succe

31. SUCCt23
   3 he + succe => 3 H+ + Succinate

32. TESTAKGDH
   2-Oxoglutarate + Coenzyme A + Nicotinamide adenine dinucleotide => CO2 + Nicotinamide adenine dinucleotide - reduced + Succinyl-CoA

33. COMBO22
   5-Methyltetrahydrofolate + cysL + H2O + homL + Succinyl-CoA => Coenzyme A + H+ + metL + Ammonium + Pyruvate + Succinate + 5,6,7,8-Tetrahydrofolate

34. COMBOSPMD
   2 ATP C10H12N5O13P3 + H2O + metL + 5-Phospho-alpha-D-ribose 1-diphosphate + Putrescine => ADP C10H12N5O10P2 + AMP C10H12N5O7P + CO2 + 2,3-diketo-5-methylthio-1-phosphopentane + H+ + Phosphate + 2 Diphosphate + Spermidine

35. PEPTIDOSYN
   26dapM + 2 Acetyl-CoA + 2 alaD + alaL + 5 ATP C10H12N5O13P3 + 2 D-Fructose 6-phosphate + 2 glnL + H2O + Nicotinamide adenine dinucleotide phosphate - reduced + Phosphoenolpyruvate + 2 UTP C9H11N2O15P3 => 5 ADP C10H12N5O10P2 + 2 Coenzyme A + gluL + 7 H+ + Nicotinamide adenine dinucleotide phosphate + peptidoEC + 7 Phosphate + 2 Diphosphate + UDP C9H11N2O12P2 + UMP C9H11N2O9P

36. SERDL
   serL => Ammonium + Pyruvate

37. PSSYN
   cdpdagEC + serL => CMP C9H12N3O8P + H+ + psEC

38. PESYN
   cdpdagEC + serL => CMP C9H12N3O8P + CO2 + peEC

39. LPSSYN
   43 Acetyl-CoA + 44 ATP C10H12N5O13P3 + 7 CTP C9H12N3O14P3 + 2 D-Fructose 6-phosphate + 2 D-Glucose 1-phosphate + 2 glnL + 52 H+ + 35 Bicarbonate + 66 Nicotinamide adenine dinucleotide phosphate - reduced + 2 peEC + 5 Phosphoenolpyruvate + 5 ru5pD + 3 Sedoheptulose 7-phosphate + 4 UTP C9H11N2O15P3 => 2 Acetate + 44 ADP C10H12N5O10P2 + 2 CDP C9H12N3O11P2 + 2 cdpdagEC + 3 CMP C9H12N3O8P + 35 CO2 + 43 Coenzyme A + 2 gluL + 15 H2O + lpsEC + 66 Nicotinamide adenine dinucleotide phosphate + 48 Phosphate + 14 Diphosphate + 3 UDP C9H11N2O12P2 + UMP C9H11N2O9P

40. PGSYN
   cdpdagEC + Glycerol 3-phosphate + H2O => CMP C9H12N3O8P + H+ + pgEC + Phosphate

41. CLPNSYN
   2 cdpdagEC + 2 Glycerol 3-phosphate + 2 H2O => clpnEC + 2 CMP C9H12N3O8P + Glycerol + 2 H+ + 2 Phosphate

42. COMBO25
   D-Erythrose 4-phosphate + H2O + Phosphoenolpyruvate => 3-Dehydroquinate + 2 Phosphate

43. DHQD
   3-Dehydroquinate => 3-Dehydroshikimate + H2O

44. DHQD_r
   3-Dehydroshikimate + H2O => 3-Dehydroquinate

45. COMBO36
   ATP C10H12N5O13P3 + D-Glucose 1-phosphate => ADP C10H12N5O10P2 + Glycogen C6H10O5 + Diphosphate

46. COMBO38
   Dihydroxyacetone phosphate + H2O => H+ + lacD + Phosphate

47. COMBO41
   ATP C10H12N5O13P3 + H2O + homL => ADP C10H12N5O10P2 + H+ + Phosphate + thrL

48. COMBO37
   Coenzyme A + Nicotinamide adenine dinucleotide + thrL => Acetyl-CoA + Glycine + H+ + Nicotinamide adenine dinucleotide - reduced

49. CDPDAGSYN
   16.86 Acetyl-CoA + 14.86 ATP C10H12N5O13P3 + CTP C9H12N3O14P3 + Glycerol 3-phosphate + 29.48 H+ + 14.86 Bicarbonate + 28.48 Nicotinamide adenine dinucleotide phosphate - reduced => 14.86 ADP C10H12N5O10P2 + cdpdagEC + 14.86 CO2 + 16.86 Coenzyme A + 14.86 H2O + 28.48 Nicotinamide adenine dinucleotide phosphate + 14.86 Phosphate + Diphosphate

50. IMPSYN1
   2 10-Formyltetrahydrofolate + aspL + 5 ATP C10H12N5O13P3 + 2 glnL + Glycine + H2O + Bicarbonate + 5-Phospho-alpha-D-ribose 1-diphosphate => 5 ADP C10H12N5O10P2 + Fumarate + 2 gluL + 7 H+ + IMP C10H11N4O8P + 5 Phosphate + Diphosphate + 2 5,6,7,8-Tetrahydrofolate

51. COMBO10
   aspL + GTP C10H12N5O14P3 + IMP C10H11N4O8P => AMP C10H12N5O7P + Fumarate + GDP C10H12N5O11P2 + 2 H+ + Phosphate

52. IMPSYN2
   10-Formyltetrahydrofolate + aspL + 6 ATP C10H12N5O13P3 + formate + 2 glnL + Glycine + H2O + Bicarbonate + 5-Phospho-alpha-D-ribose 1-diphosphate => 6 ADP C10H12N5O10P2 + Fumarate + 2 gluL + 7 H+ + IMP C10H11N4O8P + 6 Phosphate + Diphosphate + 5,6,7,8-Tetrahydrofolate

53. THRDL
   thrL => 2-Oxobutanoate + Ammonium

54. rPPA
   H2O + Diphosphate => H+ + 2 Phosphate

55. TESTNADTRHD
   Nicotinamide adenine dinucleotide + Nicotinamide adenine dinucleotide phosphate - reduced => Nicotinamide adenine dinucleotide - reduced + Nicotinamide adenine dinucleotide phosphate

56. HISSYN
   10-Formyltetrahydrofolate + ATP C10H12N5O13P3 + glnL + 2 H2O + 2 Nicotinamide adenine dinucleotide + 5-Phospho-alpha-D-ribose 1-diphosphate => 2-Oxoglutarate + 5 H+ + hisL + IMP C10H11N4O8P + 2 Nicotinamide adenine dinucleotide - reduced + Phosphate + 2 Diphosphate + 5,6,7,8-Tetrahydrofolate

57. UMPSYN1
   aspL + Carbamoyl phosphate + H+ + 5-Phospho-alpha-D-ribose 1-diphosphate + Ubiquinone-8 => CO2 + H2O + Phosphate + Diphosphate + Ubiquinol-8 + UMP C9H11N2O9P

58. UMPSYN2
   aspL + Carbamoyl phosphate + H+ + Menaquinone 8 + 5-Phospho-alpha-D-ribose 1-diphosphate => CO2 + H2O + Menaquinol 8 + Phosphate + Diphosphate + UMP C9H11N2O9P

59. CTPSYN
   ATP C10H12N5O13P3 + glnL + H2O + UTP C9H11N2O15P3 => ADP C10H12N5O10P2 + CTP C9H12N3O14P3 + gluL + 2 H+ + Phosphate

60. COASYN
   3-Methyl-2-oxobutanoate + aspL + 4 ATP C10H12N5O13P3 + CTP C9H12N3O14P3 + cysL + H2O + 5,10-Methylenetetrahydrofolate + Nicotinamide adenine dinucleotide phosphate - reduced => 2 ADP C10H12N5O10P2 + AMP C10H12N5O7P + CMP C9H12N3O8P + 2 CO2 + Coenzyme A + Nicotinamide adenine dinucleotide phosphate + 3 Diphosphate + 5,6,7,8-Tetrahydrofolate

61. dTTPSYN
   H+ + 5,10-Methylenetetrahydrofolate + Nicotinamide adenine dinucleotide phosphate - reduced + Reduced thioredoxin + UTP C9H11N2O15P3 => DTTP C10H13N2O14P3 + H2O + Nicotinamide adenine dinucleotide phosphate + 5,6,7,8-Tetrahydrofolate + Oxidized thioredoxin

62. FADSYN
   2 ATP C10H12N5O13P3 + GTP C10H12N5O14P3 + H2O + Nicotinamide adenine dinucleotide phosphate - reduced + 2 ru5pD => ADP C10H12N5O10P2 + Flavin adenine dinucleotide oxidized + 3 formate + 2 H+ + Nicotinamide adenine dinucleotide phosphate + Ammonium + 3 Phosphate + 2 Diphosphate

63. NADSYN1
   aspL + 2 ATP C10H12N5O13P3 + Dihydroxyacetone phosphate + H+ + Ammonium + 5-Phospho-alpha-D-ribose 1-diphosphate + Ubiquinone-8 => AMP C10H12N5O7P + CO2 + 2 H2O + Nicotinamide adenine dinucleotide + Phosphate + 3 Diphosphate + Ubiquinol-8

64. NADSYN2
   aspL + 2 ATP C10H12N5O13P3 + Dihydroxyacetone phosphate + H+ + Menaquinone 8 + Ammonium + 5-Phospho-alpha-D-ribose 1-diphosphate => AMP C10H12N5O7P + CO2 + 2 H2O + Menaquinol 8 + Nicotinamide adenine dinucleotide + Phosphate + 3 Diphosphate

65. THFSYN
   2 ATP C10H12N5O13P3 + Chorismate + glnL + GTP C10H12N5O14P3 + 4 H2O + Nicotinamide adenine dinucleotide + Nicotinamide adenine dinucleotide phosphate - reduced => ADP C10H12N5O10P2 + AMP C10H12N5O7P + formate + Glycolate C2H3O3 + 5 H+ + Nicotinamide adenine dinucleotide - reduced + Nicotinamide adenine dinucleotide phosphate + 2 Phosphate + 2 Diphosphate + Pyruvate + 5,6,7,8-Tetrahydrofolate

66. G3PP
   Glycerol 3-phosphate + H2O => Glycerol + Phosphate

67. rACONT
   Citrate => Isocitrate

68. rACONT_r
   Isocitrate => Citrate